One subsystem of iCZ870_MM (zhangxinyuya/ecCZ870), a genome-scale metabolic model of an organism or community that the file does not name: 15 reactions and 10 genes.
The model file names no subsystems; reactions are grouped by the subsystem or pathway that their identifiers have in BiGG, VMH, KEGG or MetaCyc, so a group may be only a fragment of its pathway.

reaction | equation | compartment | EC | gene rule | PMID
GTP 8,9-hydrolase | H2O + GTP -> Formamidopyrimidine nucleoside triphosphate + H+ | cytosol | 3.5.4.16 | folE [CEY17_RS13765] | -
formamidopyrimidine nucleoside triphosphate amidohydrolase | H2O + Formamidopyrimidine nucleoside triphosphate -> Formate + H+ + 2,5-Diaminopyrimidine nucleoside triphosphate | cytosol | 3.5.4.16 | folE [CEY17_RS13765] | -
2,5-Diaminopyrimidine nucleoside triphosphate mutase | 2,5-Diaminopyrimidine nucleoside triphosphate <-> 2,5-Diamino-6-(5'-triphosphoryl-3',4'-trihydroxy-2'-oxopentyl)- amino-4-oxopyrimidine | cytosol | 3.5.4.16 | folE [CEY17_RS13765] | -
2-Amino-4-hydroxy-6-(erythro-1,2,3-trihydroxypropyl) dihydropteridine triphosphate hydrolase | 2,5-Diamino-6-(5'-triphosphoryl-3',4'-trihydroxy-2'-oxopentyl)- amino-4-oxopyrimidine -> H2O + 7,8-Dihydroneopterin 3'-triphosphate | cytosol | 3.5.4.16 | folE [CEY17_RS13765] | -
2-Amino-4-hydroxy-6-(erythro-1,2,3-trihydroxypropyl) dihydropteridine triphosphate phosphohydrolase (alkaline optimum) | 3 H2O + 7,8-Dihydroneopterin 3'-triphosphate -> 3 Phosphate + 2 H+ + Dihydroneopterin | cytosol | 3.1.3.1 | CEY17_RS12445 | -
2-amino-4-hydroxy-6-(D-erythro-1,2,3-trihydroxypropyl)-7,8-dihydropteridine glycolaldehyde-lyase | Dihydroneopterin <-> Glycolaldehyde + 6-hydroxymethyl dihydropterin | cytosol | 4.1.2.25 | folB [CEY17_RS13755] | -
2-amino-4-hydroxy-6-hydroxymethyl-7,8-dihydropteridine:4-aminobenzoate 2-amino-4-hydroxydihydropteridine-6-methenyltransferase | ABEE + 6-hydroxymethyl dihydropterin -> H2O + Dihydropteroate | cytosol | 2.5.1.15 | folP [CEY17_RS13760] | -
7,8-dihydropteroate:L-glutamate ligase (ADP-forming) | ATP + L-Glutamate + Dihydropteroate -> ADP + Phosphate + H+ + Dihydrofolate | cytosol | 6.3.2.12 | CEY17_RS11655 | -
ATP:2-amino-4-hydroxy-6-hydroxymethyl-7,8-dihydropteridine 6'-pyrophosphotransferase | ATP + 6-hydroxymethyl dihydropterin <-> AMP + 2 H+ + 2-Amino-4-hydroxy-6-hydroxymethyl-7-8-dihydropteridinediphosphate | cytosol | 2.7.6.3 | folK [CEY17_RS13750] | -
2-amino-4-hydroxy-6-hydroxymethyl-7,8-dihydropteridine-diphosphate:4-aminobenzoate 2-amino-4-hydroxydihydropteridine-6-methenyltransferase | ABEE + 2-Amino-4-hydroxy-6-hydroxymethyl-7-8-dihydropteridinediphosphate -> PPi + Dihydropteroate | cytosol | 2.5.1.15 | folP [CEY17_RS13760] | -
chorismate:L-glutamine aminotransferase | L-Glutamine + Chorismate -> L-Glutamate + ADC | cytosol | 2.6.1.85 | pabB [CEY17_RS05595] | -
Tetrahydrofolate:L-glutamate gamma-ligase (ADP-forming) | ATP + L-Glutamate + Tetrahydrofolate -> ADP + Phosphate + H+ + THF-L-glutamate | cytosol | 6.3.2.17 | CEY17_RS11655 | -
PABB | NH3 + Chorismate <-> H2O + ADC | cytosol | 2.6.1.85 | pabB [CEY17_RS05595] | -
4-amino-4-deoxychorismate pyruvate-lyase | ADC -> Pyruvate + H+ + ABEE | cytosol | 4.1.3.38 | CEY17_RS05600 or CEY17_RS13185 | -
GTP 8,9-lyase (cyclic pyranopterin monophosphate-forming) | H2O + GTP -> PPi + H+ + 8-amino-2,12,12-trihydroxy-4,4a,5a,6,9,10,11,11a,12,12a-decahydro-[1,3,2]dioxaphosphinino[4',5':5,6]pyrano[3,2-g]pteridine 2-oxide | cytosol | 4.1.99.18 | moaA [CEY17_RS06525] | -

Subsystem: Folate biosynthesis